# Cardiolipin Biosynthesis CL(10:0/14:1(11Z)/20:0/24:1(9Z)) (SMP0003637, PW004435)

Organism: Saccharomyces cerevisiae
Category: Metabolite Pathway / Metabolic

## Description
The biosynthesis of cardiolipin (CL) begins in the endoplasmic reticulum. Glycerone phosphate interacts with an NADPH resulting in the release of NADP and glycerol 3-phosphate. Glycerol 3-phosphate reacts with glycerol-3-phosphate O-acyltransferase resulting in the release of 1-acyl-sn-glycerol 3-phosphate (lysophosphatidic acid or LysoPA). The resulting compound reacts with an acyl-CoA via lysophosphatidate acyltransferase, resulting in the release of a phosphatidic acid (PA or 1,2-diacyl-sn-glycerol 3-phosphate). Phosphatidic acid is transported to the mitochondrial outer membrane. Once in, it gets transported into the mitochondrial inner membrane. The phosphatidic acid reacts with cytidine triphosphate through a phosphatidate cytidyltransferase resulting in the release of a CDP-diacylglycerol (CDP-DG). The resulting compound reacts with a glycerol 3-phosphate through a CDP-diacylglycerol-glycerol-3-phosphate 3-phosphatidyltransferase resulting in the release of cytidine monophosphate and phosphatidylglycerophosphate (PGP). PGP reacts with phosphatidylglycerophosphatase GEP4 resulting in the release of phosphatidylglycerol (PG). PG reacts with a CDP-DG through a cardiolipin synthase resulting in the release of CL and cytidine monophosphate. Cardiolipin remodelling begins with the removal of an acyl chain to form 1-monolysocardiolipin (1-MLCL) via the lipase Cld1p. This is followed by the enzyme Taz1p transferring an acyl chain from a phospholipid (e.g. phosphatidylcholine) to reform cardiolipin.

## Proteins
Glycerol-3-phosphate O-acyltransferase 2 (GPT2, P36148); Glycerol-3-phosphate O-acyltransferase 1 (SCT1, P32784); acyl-CoA:lyso-phospholipid acyltransferase (ALE1, Q08548); Probable 1-acyl-sn-glycerol-3-phosphate acyltransferase (SLC1, P33333); Lipase 4 (TGL4, P36165); Lysophosphatidic acid:oleoyl-CoA acyltransferase 1 (LOA1, Q06508); Lipase 5 (TGL5, Q12043); CDP-diacylglycerol--glycerol-3-phosphate 3-phosphatidyltransferase (PGS1, P25578); Phosphatidate cytidylyltransferase, mitochondrial (TAM41, P53230); Phosphatidylglycerophosphatase GEP4, mitochondrial (GEP4, P38812); Protein UPS1, mitochondrial (UPS1, Q05776); Mitochondrial distribution and morphology protein 34 (MDM34, P53083); Phosphatidate cytidylyltransferase (CDS1, P38221); Mitochondrial distribution and morphology protein 35 (MDM35, O60200); Maintenance of mitochondrial morphology protein 1 (MMM1, P41800); Mitochondrial distribution and morphology protein 10 (MDM10, P18409); Mitochondrial distribution and morphology protein 12 (MDM12, Q92328); Cardiolipin synthase (CMP-forming) (CRD1, Q07560); lipase Cldp1 (CENPK1137D_3078, N1P9W4); transacylase Taz1p (CENPK1137D_1833, N1NWI7)

## Metabolites
(2E)-Hexadecenoyl-CoA; 1-MLCL(0:0/16:0/16:0/16:0); 1-palmitoylglycerol 3-phosphate; 2-MLCL(16:0/16:0/16:0/0:0); CDP-DG(10:0/14:1(11Z)); CDP-DG(20:0/24:1(9Z)); CL(10:0/14:1(11Z)/20:0/24:1(9Z)); Coenzyme A; Cytidine monophosphate; Cytidine triphosphate; Glycerol 3-phosphate; Glycerone phosphate; Hydrogen Ion; NADP; NADPH; PA(10:0/14:1(11Z)); PG(16:0/16:0); PGP(16:0/16:0); Palmityl-CoA; Phosphate; Pyrophosphate; Water

## Reactions
1. Hydrogen Ion + Glycerone phosphate + NADPH => NADP + Glycerol 3-phosphate
2. (2E)-Hexadecenoyl-CoA + Glycerol 3-phosphate => Coenzyme A + 1-palmitoylglycerol 3-phosphate; catalyst: Glycerol-3-phosphate O-acyltransferase (GPT2, SCT1)
3. Palmityl-CoA + 1-palmitoylglycerol 3-phosphate => Coenzyme A + PA(10:0/14:1(11Z)); catalyst: oleoyl-CoA: lysophosphatidate acyltransferase (LOA1, ALE1, TGL4, SLC1, TGL5)
4. Transport: PA(10:0/14:1(11Z)) [Endoplasmic Reticulum] => PA(10:0/14:1(11Z)) [Mitochondrial Outer Membrane]; transporter: ERMES COMPLEX (MMM1, MDM12, MDM10, MDM34)
5. Transport: PA(10:0/14:1(11Z)) [Mitochondrial Outer Membrane] => PA(10:0/14:1(11Z)) [Inner Membrane]; transporter: Ups1/Mdm35p heterodimer (UPS1, MDM35)
6. Cytidine triphosphate + Hydrogen Ion + PA(10:0/14:1(11Z)) => CDP-DG(10:0/14:1(11Z)) + Pyrophosphate; catalyst: Phosphatidate cytidylyltransferase (CDS1, TAM41); EC 2.7.7.41
7. CDP-DG(10:0/14:1(11Z)) + Glycerol 3-phosphate => Cytidine monophosphate + PGP(16:0/16:0) + Hydrogen Ion; catalyst: CDP-diacylglycerol--glycerol-3-phosphate 3-phosphatidyltransferase (PGS1); EC 2.7.8.5
8. Water + PGP(16:0/16:0) => PG(16:0/16:0) + Phosphate; catalyst: Phosphatidylglycerophosphatase GEP4, mitochondrial (GEP4); EC 3.1.3.27
9. CDP-DG(20:0/24:1(9Z)) + PG(16:0/16:0) => Cytidine monophosphate + Hydrogen Ion + CL(10:0/14:1(11Z)/20:0/24:1(9Z)); catalyst: Cardiolipin synthase (CMP-forming) (CRD1); EC 2.7.8.41
10. CL(10:0/14:1(11Z)/20:0/24:1(9Z)) => CL(10:0/14:1(11Z)/20:0/24:1(9Z)) (the change is not specified)
11. CL(10:0/14:1(11Z)/20:0/24:1(9Z)) => 1-MLCL(0:0/16:0/16:0/16:0); catalyst: lipase Cldp1 (CENPK1137D_3078)
12. 1-MLCL(0:0/16:0/16:0/16:0) => 2-MLCL(16:0/16:0/16:0/0:0)
13. 2-MLCL(16:0/16:0/16:0/0:0) => 2-MLCL(16:0/16:0/16:0/0:0) (the change is not specified)
14. 2-MLCL(16:0/16:0/16:0/0:0) => CL(10:0/14:1(11Z)/20:0/24:1(9Z)); catalyst: transacylase Taz1p (CENPK1137D_1833)

## References
PMID 8196651, PMID 7961476, PMID 15210723, PMID 7476212, PMID 8789261, PMID 9169874, PMID 11544256, PMID 8196765, PMID 24374639, PMID 7608137, PMID 1332308, PMID 8972579, PMID 8203164